Organism: Saccharomyces cerevisiae S288C
Source: YMDB

Proteins
Probable 1-acyl-sn-glycerol-3-phosphate acyltransferase (SLC1, YDL052C, P33333); Glycerol-3-phosphate O-acyltransferase 1 (GPT1, YBL011W, P32784); Glycerol-3-phosphate O-acyltransferase 2 (GPT2, YKR067W, P36148); Lysophospholipid acyltransferase (ALE1, YOR175C, Q08548); CDP-diacylglycerol--glycerol-3-phosphate 3-phosphatidyltransferase (PGS1, YCL004W, P25578); Phosphatidate cytidylyltransferase (CDS1, YBR029C, P38221); Cardiolipin synthase (CRD1, YDL142C, Q07560); Lipase 5 (TGL5, YOR081C, Q12043); Lipase 4 (TGL4, YKR089C, P36165); Phosphatidylglycerophosphatase GEP4, mitochondrial (GEP4, YHR100C, P38812); Taz1p (N1NWI7); Cld1p (N1P9W4); Mitochondrial distribution and morphology protein 35 (MDM35, YKL053C-A, O60200); Mitochondrial distribution and morphology protein 10 (MDM10, YAL010C, P18409); Maintenance of mitochondrial morphology protein 1 (MMM1, YLL006W, P41800); Mitochondrial distribution and morphology protein 34 (MDM34, YGL219C, P53083); Phosphatidate cytidylyltransferase, mitochondrial (TAM41, YGR046W, P53230); Protein UPS1, mitochondrial (UPS1, YLR193C, Q05776); Lysophosphatidic acid:oleoyl-CoA acyltransferase 1 (LOA1, YPR139C, Q06508); Mitochondrial distribution and morphology protein 12 (MDM12, YOL009C, Q92328)

Metabolites
Coenzyme A; Glycerol 3-phosphate; Pyrophosphate; LPA(16:0/0:0); Cytidine triphosphate; Palmityl-CoA; Dihydroxyacetone phosphate; Cytidine monophosphate; NADPH; NADP; hexadec-2-enoyl-CoA; palmitoyl-CoA; hydron; water; phosphate; PA(16:0/16:1(9Z)); CL(14:1(9Z)/15:0/18:1(11Z)/23:1(11Z)); 1-MLCL(0:0/16:0/16:0/16:0); 2-MLCL(16:0/16:0/16:0/0:0); CDP-DG(14:1(9Z)/15:0); CDP-DG(18:1(11Z)/23:1(11Z)); PA(14:1(9Z)/15:0); PGP(16:0/16:0); PG(16:0/16:0); Glycerone phosphate

Reactions of these enzymes among the pathway's metabolites
1. PA(14:1(9Z)/15:0) + Hydrogen Ion + Cytidine triphosphate => Pyrophosphate + CDP-DG(14:1(9Z)/15:0); enzyme: Phosphatidate cytidylyltransferase (CDS1), Phosphatidate cytidylyltransferase, mitochondrial (TAM41)
2. CDP-DG(14:1(9Z)/15:0) + Glycerol 3-phosphate => PGP(16:0/16:0) + Hydrogen Ion + Cytidine monophosphate; enzyme: CDP-diacylglycerol--glycerol-3-phosphate 3-phosphatidyltransferase (PGS1)
3. PGP(16:0/16:0) + water => phosphate + PG(16:0/16:0); enzyme: Phosphatidylglycerophosphatase GEP4, mitochondrial (GEP4)
4. PG(16:0/16:0) + CDP-DG(18:1(11Z)/23:1(11Z)) => Cytidine monophosphate + Hydrogen Ion + CL(14:1(9Z)/15:0/18:1(11Z)/23:1(11Z)); enzyme: Cardiolipin synthase (CRD1)
5. CL(14:1(9Z)/15:0/18:1(11Z)/23:1(11Z)) => 1-MLCL(0:0/16:0/16:0/16:0); enzyme: Cld1p (N1P9W4)
6. 2-MLCL(16:0/16:0/16:0/0:0) => CL(14:1(9Z)/15:0/18:1(11Z)/23:1(11Z)); enzyme: Taz1p (N1NWI7)

Pathway: Cardiolipin Biosynthesis CL(14:1(9Z)/15:0/18:1(11Z)/23:1(11Z)) (PW010797)